One subsystem of Gut microbiome atlas model msp_0207, a genome-scale metabolic model of [Roseburia] sp. CAG:380 (metagenomic species pangenome msp_0207): 3 reactions.
The model file names no subsystems; reactions are grouped by the subsystem or pathway that their identifiers have in BiGG, VMH, KEGG or MetaCyc, so a group may be only a fragment of its pathway.

1. D-Fructose-6-phosphate D-erythrose-4-phosphate-lyase, EC 4.1.2.9, 4.1.2.22
   Phosphate + H+ + D-fructose-6-phosphate => H2O + Acetylphosphate + D-Erythrose4-phosphate  (cytosol)

2. D-Fructose 6-phosphate:D-glyceraldehyde-3-phosphate glycolaldehyde, EC 2.2.1.1
   D-fructose-6-phosphate + Glyceraldehyde3-phosphate <=> D-Xylulose5-phosphate + D-Erythrose4-phosphate  (cytosol)

3. Sedoheptulose 1,7-bisphosphate D-glyceraldehyde-3-phosphate-lyase, EC 4.1.2.13
   Sedoheptulose 1,7-bisphosphate <=> Glycerone-phosphate + D-Erythrose4-phosphate  (cytosol)

Subsystem: Carbon fixation in photosynthetic organisms